One subsystem of Model Exported from COBRA Toolbox (emilpaulitz/PCM), a genome-scale metabolic model of an organism or community that the file does not name: 10 reactions and 6 genes.

1. Folylpolyglutamate synthase, second glutamate, EC 6.3.2.17
   Adenosine 5-triphosphate + Glutamate + 2 H+, proton + 5,6,7,8-Tetrahydrofolate + 7.36458 prot_G01503 → Adenosine 5-diphosphate + Orthophosphate + THF-L-glutamate; Tetrahydropteroyldiglutamate;  (chloroplast)
   Genes: ATZin9_5G14740

2. Folylpolyglutamate synthase, second glutamate (reversible), EC 6.3.2.17
   Adenosine 5-diphosphate + Orthophosphate + THF-L-glutamate; Tetrahydropteroyldiglutamate; + 7.36458 prot_G01503 → Adenosine 5-triphosphate + Glutamate + 2 H+, proton + 5,6,7,8-Tetrahydrofolate  (chloroplast)
   Genes: ATZin9_5G14740

3. Folylpolyglutamate synthase, third glutamate, EC 6.3.2.17
   Adenosine 5-triphosphate + Glutamate + THF-L-glutamate; Tetrahydropteroyldiglutamate; + 7.36458 prot_G01503 → Adenosine 5-diphosphate + Orthophosphate + Tetrahydropteroyltri-L-glutamate  (chloroplast)
   Genes: ATZin9_5G14740

4. Folylpolyglutamate synthase, third glutamate (reversible), EC 6.3.2.17
   Adenosine 5-diphosphate + Orthophosphate + Tetrahydropteroyltri-L-glutamate + 7.36458 prot_G01503 → Adenosine 5-triphosphate + Glutamate + THF-L-glutamate; Tetrahydropteroyldiglutamate;  (chloroplast)
   Genes: ATZin9_5G14740

5. chorismate:L-glutamine aminotransferase; 2.6.1.85
   Glutamine + H+, proton + Chorismate + 10.8528 prot_G00606 → Glutamate + 4-Amino-4-deoxychorismate  (chloroplast)
   Genes: ATZin9_2G29380

6. 4-amino-4-deoxychorismate pyruvate-lyase; 4.1.3.38
   4-Amino-4-deoxychorismate + 2.87959 prot_A0A1I9LMN9 + 2.55361 prot_G00577 + 1.11078 prot_G01508 → Pyruvate + H+, proton + 4-Aminobenzoate; p-ABA  (chloroplast)
   Genes: At3g55870 and ATZin9_2G30110 and ATZin9_5G56190

7. p-ABA transporter, precursor for THF production
   4-Aminobenzoate; p-ABA [chloroplast] → 4-Aminobenzoate; p-ABA [cytosol] + THF biosynthesis ex-/import constraint [chloroplast]
   Note: 10.1111/j.1399-3054.2006.00587.x

8. Tr_THF
   5,6,7,8-Tetrahydrofolate [cytosol] + THF biosynthesis ex-/import constraint [chloroplast] → 5,6,7,8-Tetrahydrofolate [chloroplast]
   Note: 10.1111/j.1399-3054.2006.00587.x

9. Tr_THF (reversible)
   5,6,7,8-Tetrahydrofolate [chloroplast] → 5,6,7,8-Tetrahydrofolate [cytosol] + THF biosynthesis ex-/import constraint [chloroplast]
   Note: 10.1111/j.1399-3054.2006.00587.x

10. 4-amino-4-deoxychorismate pyruvate-lyase; 4.1.3.38
   4-Amino-4-deoxychorismate + 2.55361 prot_G00577 + 1.11078 prot_G01508 + 2.89878 prot_P32068 → Pyruvate + H+, proton + 4-Aminobenzoate; p-ABA  (chloroplast)
   Genes: At5g05730 and ATZin9_2G30110 and ATZin9_5G56190

Genes: ATZin9_5G14740, ATZin9_2G29380, At3g55870, ATZin9_2G30110, ATZin9_5G56190, At5g05730

Subsystem: THF biosynthesis